One subsystem of Enterobacter-Hormaechei (paromita98/RECONSTRUCTION-OF-GENOME-SCALE-METABOLIC-MODEL), a genome-scale metabolic model of Enterobacter hormaechei: 3 reactions and 1 gene.

1. S-Adenosyl-L-methionine:ethanolamine-phosphate N-methyltransferase, EC 2.1.1.103
   S-Adenosyl-L-methionine + Phosphoethanolamine <=> H+ + S-Adenosyl-homocysteine + N-Methylethanolamine phosphate  (cytosol)
   Genes: NZ_CP035385_1_3608086_3607361
   KEGG R02037; MetaNetX MNXR105345

2. S-Adenosyl-L-methionine:phosphodimethylethanolamine N-methyltransferase, EC 2.1.1.103
   H+ + S-Adenosyl-homocysteine + Phosphocholine => S-Adenosyl-L-methionine + Phosphodimethylethanolamine  (cytosol)
   Genes: NZ_CP035385_1_3608086_3607361
   KEGG R06869; MetaNetX MNXR105386

3. S-Adenosyl-L-methionine:methylethanolamine phosphate N-methyltransferase, EC 2.1.1.103
   S-Adenosyl-L-methionine + N-Methylethanolamine phosphate => H+ + S-Adenosyl-homocysteine + Phosphodimethylethanolamine  (cytosol)
   Genes: NZ_CP035385_1_3608086_3607361
   KEGG R06868; MetaNetX MNXR105385

Subsystem: choline biosynthesis I